One subsystem of AGORA2 Campylobacter coli 80352, a genome-scale metabolic model of Campylobacter coli 80352, version 2.01: 7 reactions and 9 genes.

1. 4-amino-5-hydroxymethyl-2-methylpyrimidine synthetase
   5-amino-1-(5-phospho-D-ribosyl)imidazole + Water => 4-Amino-5-hydroxymethyl-2-methylpyrimidine + glycolaldehyde + 0.5 O2 + hydrogenphosphate  (cytosol)
   Genes: CCO14_RS05010

2. hydroxymethylpyrimidine kinase (ATP), EC 2.7.1.49
   4-Amino-5-hydroxymethyl-2-methylpyrimidine + ATP => 4-Amino-2-methyl-5-phosphomethylpyrimidine + ADP + proton  (cytosol)
   Genes: CCO14_RS06910

3. phosphomethylpyrimidine kinase, EC 2.7.4.7
   4-Amino-2-methyl-5-phosphomethylpyrimidine + ATP => 2-Methyl-4-amino-5-hydroxymethylpyrimidine diphosphate + ADP  (cytosol)
   Genes: CCO14_RS06910

4. thiamine-phosphate diphosphorylase, EC 2.5.1.3
   2-Methyl-4-amino-5-hydroxymethylpyrimidine diphosphate + 4-Methyl-5-(2-phosphoethyl)-thiazole + proton => Diphosphate + Thiamin monophosphate  (cytosol)
   Genes: CCO14_RS06905

5. thiamine-phosphate kinase, EC 2.7.4.16
   ATP + Thiamin monophosphate => ADP + Thiamine diphosphate  (cytosol)
   Genes: CCO14_RS08900 or WP_004288663.1

6. 4-amino-2-methyl-5-phosphomethylpyrimidine synthetase
   5-amino-1-(5-phospho-D-ribosyl)imidazole + Water + Nicotinamide adenine dinucleotide => 4-Amino-2-methyl-5-phosphomethylpyrimidine + 2 Formate + 3 proton + Nicotinamide adenine dinucleotide - reduced  (cytosol)

7. thiazole phosphate synthesis
   ATP + L-cysteine + 1-deoxy-D-xylulose 5-phosphate + L-tyrosine => 4-Hydroxy-benzyl alcohol + 4-Methyl-5-(2-phosphoethyl)-thiazole + L-alanine + AMP + Carbon dioxide + Water + proton + Diphosphate  (cytosol)
   Genes: CCO14_RS05220 and CCO14_RS05810 and unknown genes and CCO14_RS05815 and CCO14_RS05820

Subsystem: Thiamine metabolism